Pathway: Amino sugar and nucleotide sugar metabolism - Massilia sp. H-1
KEGG pathway mash00520
Organism: Massilia sp. H-1 (Prokaryotes > Bacteria > Pseudomonadati > Pseudomonadota)
Projected from a reference pathway through KEGG orthologs, so not all of it need apply to this organism.
Only part of this genome's gene assignments is listed here.
Class: Metabolism > Glycan biosynthesis and metabolism

## Reactions
UDP-N-acetyl-alpha-D-glucosamine <=> UDP-N-acetyl-D-mannosamine (R00420, EC 5.1.3.14). Catalysed by UDP-N-acetylglucosamine 2-epimerase (non-hydrolysing): wecB (LP419_07585).
